Cardiolipin Biosynthesis CL(18:1(11Z)/22:6(4Z,7Z,10Z,13Z,16Z,19Z)/18:2(9Z,12Z)/18:2(9Z,12Z)) (SMP0079063, PW080079)

Organism: Bos taurus
Category: Metabolic

Description:
Cardiolipin (CL) is an important component of the inner mitochondrial membrane where it constitutes about 20% of the total lipid composition. It is essential for the optimal function of numerous enzymes that are involved in mitochondrial energy metabolism. (Wikipedia) Cardiolipin biosynthesis occurs mainly in the mitochondria, but there also exists an alternative synthesis route for CDP-diacylglycerol that takes place in the endoplasmic reticulum. This second route may supplement this pathway. All membrane-localized enzymes are coloured dark green in the image. First, dihydroxyacetone phosphate (or glycerone phosphate) from glycolysis is used by the cytosolic enzyme glycerol-3-phosphate dehydrogenase [NAD(+)] to synthesize sn-glycerol 3-phosphate. Second, the mitochondrial outer membrane enzyme glycerol-3-phosphate acyltransferase esterifies an acyl-group to the sn-1 position of sn-glycerol 3-phosphate to form 1-acyl-sn-glycerol 3-phosphate (lysophosphatidic acid or LPA). Third, the enzyme 1-acyl-sn-glycerol-3-phosphate acyltransferase converts LPA into phosphatidic acid (PA or 1,2-diacyl-sn-glycerol 3-phosphate) by esterifying an acyl-group to the sn-2 position of the glycerol backbone. PA is then transferred to the inner mitochondrial membrane to continue cardiolipin synthesis. Fourth, magnesium-dependent phosphatidate cytidylyltransferase catalyzes the conversion of PA into CDP-diacylglycerol. Fifth, CDP-diacylglycerol--glycerol-3-phosphate 3-phosphatidyltransferase synthesizes phosphatidylglycerophosphate (PGP). Sixth, phosphatidylglycerophosphatase and protein-tyrosine phosphatase dephosphorylates PGP to form phosphatidylglycerol (PG). Last, cardiolipin synthase catalyzes the synthesis of cardiolipin by transferring a phosphatidyl group from a second CDP-diacylglycerol to PG. It requires a divalent metal cation cofactor.

Reactions and transport:
1. NADH + Dihydroxyacetone phosphate + Hydrogen Ion => NAD + Glycerol 3-phosphate; catalyst: Glycerol-3-phosphate dehydrogenase [NAD(+)], cytoplasmic (GPD1)
2. Glycerol 3-phosphate + cis-Vaccenoyl-CoA => Coenzyme A + LPA(18:1(11Z)/0:0); catalyst: Dihydroxyacetone phosphate acyltransferase (GNPAT)
3. Docosahexaenoyl-CoA + LPA(18:1(11Z)/0:0) => Coenzyme A + PA(18:1(11Z)/22:6(4Z,7Z,10Z,13Z,16Z,19Z)); catalyst: 1-acyl-sn-glycerol-3-phosphate acyltransferase delta (AGPAT4)
4. Transport: PA(18:1(11Z)/22:6(4Z,7Z,10Z,13Z,16Z,19Z)) [Mitochondrial Outer Membrane] => PA(18:1(11Z)/22:6(4Z,7Z,10Z,13Z,16Z,19Z)) [Mitochondrial Inner Membrane]
5. Cytidine triphosphate + PA(18:1(11Z)/22:6(4Z,7Z,10Z,13Z,16Z,19Z)) => CDP-DG(18:1(11Z)/22:6(4Z,7Z,10Z,13Z,16Z,19Z)) + Pyrophosphate; catalyst: Phosphatidate cytidylyltransferase 2 (CDS2); EC 2.7.7.41
6. CDP-DG(18:1(11Z)/22:6(4Z,7Z,10Z,13Z,16Z,19Z)) + Glycerol 3-phosphate => Cytidine monophosphate + PGP(18:1(11Z)/22:6(4Z,7Z,10Z,13Z,16Z,19Z)); catalyst: CDP-diacylglycerol--glycerol-3-phosphate 3-phosphatidyltransferase, mitochondrial (PGS1); EC 2.7.8.5
7. Water + PGP(18:1(11Z)/22:6(4Z,7Z,10Z,13Z,16Z,19Z)) => Phosphate + PG(18:1(11Z)/22:6(4Z,7Z,10Z,13Z,16Z,19Z)); catalyst: Protein tyrosine phosphatase, mitochondrial 1 (PTPMT1)
8. CDP-DG(18:2(9Z,12Z)/18:2(9Z,12Z)) + PG(18:1(11Z)/22:6(4Z,7Z,10Z,13Z,16Z,19Z)) => Cytidine monophosphate + CL(18:1(11Z)/22:6(4Z,7Z,10Z,13Z,16Z,19Z)/18:2(9Z,12Z)/18:2(9Z,12Z)); catalyst: CRLS1 protein (CRLS1)

Linked pathways:
Glycolysis via Dihydroxyacetone phosphate

Proteins:
Glycerol-3-phosphate dehydrogenase [NAD(+)], cytoplasmic (GPD1, Q5EA88); Phosphatidate cytidylyltransferase 2 (CDS2, A0JNC1); Dihydroxyacetone phosphate acyltransferase (GNPAT, A4IF87); CDP-diacylglycerol--glycerol-3-phosphate 3-phosphatidyltransferase, mitochondrial (PGS1, Q2KJ28); CRLS1 protein (CRLS1, A5PJS7); Protein tyrosine phosphatase, mitochondrial 1 (PTPMT1, Q2NKZ7); 1-acyl-sn-glycerol-3-phosphate acyltransferase delta (AGPAT4, Q5E9R2)

Metabolites:
CDP-DG(18:1(11Z)/22:6(4Z,7Z,10Z,13Z,16Z,19Z)); CDP-DG(18:2(9Z,12Z)/18:2(9Z,12Z)); CL(18:1(11Z)/22:6(4Z,7Z,10Z,13Z,16Z,19Z)/18:2(9Z,12Z)/18:2(9Z,12Z)); Coenzyme A; Cytidine monophosphate; Cytidine triphosphate; Dihydroxyacetone phosphate; Docosahexaenoyl-CoA; Glycerol 3-phosphate; Hydrogen Ion; LPA(18:1(11Z)/0:0); NAD; NADH; PA(18:1(11Z)/22:6(4Z,7Z,10Z,13Z,16Z,19Z)); PG(18:1(11Z)/22:6(4Z,7Z,10Z,13Z,16Z,19Z)); PGP(18:1(11Z)/22:6(4Z,7Z,10Z,13Z,16Z,19Z)); Phosphate; Pyrophosphate; Water; cis-Vaccenoyl-CoA